# Cardiolipin Biosynthesis CL(10:0/i-12:0/17:0/i-17:0) (SMP0602546)

Organism: Rattus norvegicus
Category: Metabolite Pathway / Metabolic
Propagated by homology from SMP0180247

## Description
Cardiolipin (CL) is an important component of the inner mitochondrial membrane where it constitutes about 20% of the total lipid composition. It is essential for the optimal function of numerous enzymes that are involved in mitochondrial energy metabolism (Wikipedia). Cardiolipin biosynthesis occurs mainly in the mitochondria, but there also exists an alternative synthesis route for CDP-diacylglycerol that takes place in the endoplasmic reticulum. This second route may supplement this pathway. All membrane-localized enzymes are coloured dark green in the image. First, dihydroxyacetone phosphate (or glycerone phosphate) from glycolysis is used by the cytosolic enzyme glycerol-3-phosphate dehydrogenase [NAD(+)] to synthesize sn-glycerol 3-phosphate. Second, the mitochondrial outer membrane enzyme glycerol-3-phosphate acyltransferase esterifies an acyl-group to the sn-1 position of sn-glycerol 3-phosphate to form 1-acyl-sn-glycerol 3-phosphate (lysophosphatidic acid or LPA). Third, the enzyme 1-acyl-sn-glycerol-3-phosphate acyltransferase converts LPA into phosphatidic acid (PA or 1,2-diacyl-sn-glycerol 3-phosphate) by esterifying an acyl-group to the sn-2 position of the glycerol backbone. PA is then transferred to the inner mitochondrial membrane to continue cardiolipin synthesis. Fourth, magnesium-dependent phosphatidate cytidylyltransferase catalyzes the conversion of PA into CDP-diacylglycerol. Fifth, CDP-diacylglycerol--glycerol-3-phosphate 3-phosphatidyltransferase synthesizes phosphatidylglycerophosphate (PGP). Sixth, phosphatidylglycerophosphatase and protein-tyrosine phosphatase dephosphorylates PGP to form phosphatidylglycerol (PG). Last, cardiolipin synthase catalyzes the synthesis of cardiolipin by transferring a phosphatidyl group from a second CDP-diacylglycerol to PG. It requires a divalent metal cation cofactor.

## References
PMID 15057822, PMID 22673903, PMID 15489334, PMID 15632090